Glyoxylate and dicarboxylate metabolism in Fusobacterium nucleatum subsp. nucleatum ATCC 23726
Subsystem of 525283.9 (emmamglass/Bacterial_Pathogens_GENRE_Database), a genome-scale metabolic model of Fusobacterium nucleatum subsp. nucleatum ATCC 23726. It holds 4 reactions and 5 genes.
The model file names no subsystems; reactions are grouped by the subsystem or pathway that their identifiers have in BiGG, VMH, KEGG or MetaCyc, so a group may be only a fragment of its pathway.
The model names genes by KEGG entries, such as fpd:CTM68_03905. These are probably homologs, not this organism's own genes.

1. 1,2-Ethanediol:Nad+ Oxidoreductase, EC 1.1.1.77
   1,2-Ethanediol + NAD <=> Glycolaldehyde + NADH + H+  (cytosol)
   Genes: fpd:CTM68_03905

2. Phosphoglycolate Phosphatase, Glyoxysomal, EC 3.1.3.18
   2-Phosphoglycolate + H2O => Phosphate + Glycolate  (cytosol)
   Genes: ruk:A4V00_10210

3. (S)-2-Hydroxy-Acid Oxidase, EC 1.1.3.15
   Glycolate + O2 => Glyoxalate + H2O2  (cytosol)
   Genes: fnu:FN1536 or dai:Desaci_1796

4. Nad+ Oxidoreductase, EC 1.17.1.9, 1.2.1.2
   NAD + Formate => NADH + CO2  (cytosol)
   Genes: tos:Theos_1375

Genes: fnu:FN1536, dai:Desaci_1796, fpd:CTM68_03905, ruk:A4V00_10210, tos:Theos_1375